One subsystem of 657318.4 (emmamglass/PATHGENN), a genome-scale metabolic model of Agathobacter rectalis DSM 17629: 23 reactions and 27 genes.
The model file names no subsystems; reactions are grouped by the subsystem or pathway that their identifiers have in BiGG, VMH, KEGG or MetaCyc, so a group may be only a fragment of its pathway.
Identifiers like ert:EUR_01980 are KEGG genes, often of other species, which seem to stand in for this genome's matching genes.

1. L-erythro-4-Hydroxyglutamate:2-oxoglutarate aminotransferase, EC 2.6.1.1, 2.6.1.23
   2-Oxoglutarate + (2S,4R)-2-amino-4-hydroxypentanedioate <-> L-Glutamate + (2R)-2-hydroxy-4-oxopentanedioate  (cytosol)
   Genes: ert:EUR_01980

2. 2-N-acetyl-L-ornithine:2-oxoglutarate 5-aminotransferase, EC 2.6.1.11
   N-Acetylornithine + 2-Oxoglutarate <-> 2-Acetamido-5-oxopentanoate + L-Glutamate  (cytosol)
   Genes: ert:EUR_30330 or ert:EUR_11870

3. Amino-Acid N-Acetyltransferase, EC 2.3.1.1
   Acetyl-CoA + L-Glutamate -> CoA + H+ + N-Acetyl-L-glutamate  (cytosol)
   Genes: bsr:I33_2140 or ere:EUBREC_1176 or ert:EUR_11850

4. ACETYLGLUTKIN-RXN, EC 2.7.2.8
   N-Acetyl-L-glutamate + ATP <-> n-acetylglutamyl-phosphate + ADP  (cytosol)
   Genes: ere:EUBREC_1610

5. N-Acetyl-G-Glutamyl-Phosphate Reductase, Irreversible, Mitochondrial, EC 1.2.1.38
   NADPH + H+ + n-acetylglutamyl-phosphate <-> NADP + Phosphate + 2-Acetamido-5-oxopentanoate  (cytosol)
   Genes: ere:EUBREC_1608

6. 2-N-acetyl-L-ornithine:L-glutamate N-acetyltransferase, EC 2.3.1.35
   L-Glutamate + N-Acetylornithine <-> Ornithine + N-Acetyl-L-glutamate  (cytosol)
   Genes: ere:EUBREC_1176

7. Carbamoyl-phosphate:L-ornithine carbamoyltransferase, EC 2.1.3.3
   Ornithine + Carbamoylphosphate -> Citrulline + Phosphate + H+  (cytosol)
   Genes: ert:EUR_28930

8. ATP-L-glutamate 5-phosphotransferase, EC 2.7.2.11
   ATP + L-Glutamate <-> L-Glutamyl 5-phosphate + ADP  (cytosol)
   Genes: ert:EUR_12240

9. Glutamate-5-Semialdehyde Dehydrogenase, Glyoxysome, EC 1.2.1.41
   NADPH + H+ + L-Glutamyl 5-phosphate -> L-Glutamate5-semialdehyde + NADP + Phosphate  (cytosol)
   Genes: ert:EUR_12270

10. Urea-1-carboxylate amidohydrolase, EC 3.5.1.54
   Allophanate + H2O + 3 H+ -> 2 CO2 + 2 NH3  (cytosol)
   Genes: ndp:E2C04_14660

11. ARGDC, EC 4.1.1.19
   L-Arginine + H+ <-> Agmatine + CO2  (cytosol)
   Genes: ert:EUR_04840 or ert:EUR_05350

12. AGMATINE-DEIMINASE-RXN, EC 3.5.3.12
   H2O + Agmatine -> N-Carbamoylputrescine + NH3  (cytosol)
   Genes: ert:EUR_04880

13. N-Carbamoylputrescine amidohydrolase, EC 3.5.1.53
   N-Carbamoylputrescine + H2O + 2 H+ -> CO2 + NH3 + Putrescine  (cytosol)
   Genes: ere:EUBREC_3340

14. Acetyl-Coa:Putrescine N-Acetyltransferase, EC 2.3.1.57
   Putrescine + Acetyl-CoA -> N-Acetylputrescine + CoA + H+  (cytosol)
   Genes: fpra:CG447_11155 or hmu:Hmuk_3105 or cad:Curi_c28520

15. N-Acetylputrescine:oxygen, EC 1.4.3.4
   H2O + O2 + N-Acetylputrescine -> N4-Acetylaminobutanal + NH3 + H2O2  (cytosol)
   Genes: rrs:RoseRS_2594

16. 1-pyrroline-5-carboxylate reductase, EC 1.5.1.2
   L-Proline + NADP <-> 1-Pyrroline-5-carboxylate + NADPH + 2 H+  (cytosol)
   Genes: ert:EUR_22540 or fpla:A4U99_07255

17. 1-pyrroline-5-carboxylate reductase, EC 1.5.1.2
   NAD + L-Proline <-> NADH + 2 H+ + 1-Pyrroline-5-carboxylate  (cytosol)
   Genes: ert:EUR_22540 or fpla:A4U99_07255

18. HPROa, EC 1.5.1.2
   trans-4-Hydroxy-L-proline + NAD <-> 3-Hydroxy-L-1-pyrroline-5-carboxylate + NADH + 2 H+  (cytosol)
   Genes: ert:EUR_22540 or fpla:A4U99_07255

19. L-hydroxyproline dehydrogenase (NADP), EC 1.5.1.2
   NADP + trans-4-Hydroxy-L-proline <-> NADPH + 2 H+ + 3-Hydroxy-L-1-pyrroline-5-carboxylate  (cytosol)
   Genes: ert:EUR_22540 or fpla:A4U99_07255

20. 4-Guanidinobutanamide amidohydrolase, EC 3.5.1.4
   4-Guanidinobutanamide + H2O -> 4-Guanidinobutanoate + NH3  (cytosol)
   Genes: mvq:MYVA_1393 or lagg:B0E33_10030 or vei:Veis_0353

21. carboxyspermidine carboxy-lyase (spermidine-forming), EC 4.1.1.-, 4.1.1.96
   (2S)-2-amino-5-[(3-aminopropyl)amino]pentanoate + H+ -> Spermidine + CO2  (cytosol)
   Genes: ert:EUR_04870

22. carboxynorspermidine carboxy-lyase (norspermidine-forming), EC 4.1.1.-, 4.1.1.96
   (2S)-2-amino-4-[(3-aminopropyl)amino]butanoate + H+ -> Bis(3-aminopropyl)amine + CO2  (cytosol)
   Genes: ert:EUR_04870

23. Creatinine amidohydrolase, EC 3.5.2.10
   Creatinine + H2O <-> Creatine  (cytosol)
   Genes: crs:FQB35_12790

Genes: ert:EUR_01980, ert:EUR_28930, ert:EUR_30330, ert:EUR_11870, ere:EUBREC_1610, ndp:E2C04_14660, bsr:I33_2140, ere:EUBREC_1176, ert:EUR_11850, ert:EUR_04840, ert:EUR_05350, ert:EUR_22540, fpla:A4U99_07255, mvq:MYVA_1393, lagg:B0E33_10030, vei:Veis_0353, fpra:CG447_11155, hmu:Hmuk_3105, cad:Curi_c28520, rrs:RoseRS_2594, ert:EUR_12240, ert:EUR_04870, ert:EUR_12270, ert:EUR_04880, ere:EUBREC_3340, ere:EUBREC_1608, crs:FQB35_12790

Subsystem: Arginine and proline metabolism